Biotin metabolism in Helicobacter pylori Hp H 16
Subsystem of AGORA2 Helicobacter pylori Hp H 16, a genome-scale metabolic model of Helicobacter pylori Hp H 16, version 2.01. It holds 8 reactions and 9 genes.
Reactions are grouped by the subsystem they have in other AGORA2 strains.

1. 8-amino-7-oxononanoate synthase, EC 2.3.1.47
   L-alanine + proton + Pimeloyl-CoA <-> 8-Amino-7-oxononanoate + Carbon dioxide + Coenzyme A  (cytoplasm)

2. adenosylmethionine-8-amino-7-oxononanoate transaminase, EC 2.6.1.62
   8-Amino-7-oxononanoate + S-Adenosyl-L-methionine <-> S-Adenosyl-4-methylthio-2-oxobutanoate + 7,8-Diaminononanoate  (cytoplasm)
   Genes: 992038.3.1180.peg

3. dethiobiotin synthase, EC 6.3.3.3
   ATP + Carbon dioxide + 7,8-Diaminononanoate -> ADP + Dethiobiotin + 3 proton + hydrogenphosphate  (cytoplasm)
   Genes: 992038.3.310.peg

4. Biotin synthase, EC 2.8.1.6
   S-Adenosyl-L-methionine + Dethiobiotin + Sulfur -> Biotin + 5-Deoxyadenosine + proton + L-methionine  (cytoplasm)
   Genes: 992038.3.198.peg

5. Biotin sulfoxide reductase, EC 1.-.-.-
   d-biotin d-sulfoxide + proton + Nicotinamide adenine dinucleotide - reduced -> Biotin + Water + Nicotinamide adenine dinucleotide  (cytoplasm)
   Genes: AYS25_RS00805 or AYS25_RS00800 or WP_029657494.1

6. Biotin sulfoxide reductase, EC 1.-.-.-
   d-biotin d-sulfoxide + proton + Nicotinamide adenine dinucleotide phosphate - reduced -> Biotin + Water + Nicotinamide adenine dinucleotide phosphate  (cytoplasm)
   Genes: AYS25_RS00805 or WP_029657494.1 or AYS25_RS00800

7. biotin-carboxyl-carrier-protein:carbon-dioxide ligase (ADP-forming)
   Holocarboxylase (biotin covalent bound to Lys residue of apoC) + ATP + Bicarbonate -> ADP + Carboxybiotin-carboxyl-carrier protein + proton + hydrogenphosphate  (cytoplasm)
   Genes: AYS25_RS04385 and unknown gene and AYS25_RS04380 and unknown gene

8. Malonyl-CoA methyltransferase BioC, EC 2.1.1.197
   S-Adenosyl-L-methionine + Malonyl-CoA -> S-Adenosyl-L-homocysteine + Malonyl-CoA methyl ester  (cytoplasm)
   Genes: 992038.3.1389_2.peg